De Novo Triacylglycerol Biosynthesis TG(i-24:0/i-14:0/a-15:0) (SMP0043044, PW043948)

Organism: Homo sapiens
Category: Metabolic

Summary
A triglyceride (TG, triacylglycerol, TAG, or triacylglyceride) is an ester derived from glycerol and three fatty acids. Triglycerides are the main constituents of body fat in humans and other animals, as well as vegetable fat. They are also present in the blood to enable the bidirectional transference of adipose fat and blood glucose from the liver, and are a major component of human skin oils. (Wikipedia) De novo biosynthesis of triglycerides is also known as the phosphatidic acid pathway, and it is mainly associated with the liver and adipose tissue. All membrane-localized enzymes are coloured dark green in the image. First, dihydroxyacetone phosphate (or glycerone phosphate) from glycolysis is used by the cytosolic enzyme glycerol-3-phosphate dehydrogenase [NAD(+)] to synthesize sn-glycerol 3-phosphate. Second, the mitochondrial outer membrane enzyme glycerol-3-phosphate acyltransferase esterifies an acyl-group to the sn-1 position of sn-glycerol 3-phosphate to form 1-acyl-sn-glycerol 3-phosphate (lysophosphatidic acid or LPA). The next three steps are localized to the endoplasmic reticulum membrane. The enzyme 1-acyl-sn-glycerol-3-phosphate acyltransferase converts LPA into phosphatidic acid (1,2-diacyl-sn-glycerol 3-phosphate) by esterifying an acyl-group to the sn-2 position of the glycerol backbone. Next, magnesium-dependent phosphatidate phosphatase catalyzes the conversion of phosphatidic acid into diacylglycerol. Last, the enzyme diacylglycerol O-acyltransferase synthesizes triacylglycerol from diacylglycerol and a fatty acyl-CoA.

Proteins
Glycerol-3-phosphate acyltransferase 1, mitochondrial (GPAM, Q9HCL2); Glycerol-3-phosphate dehydrogenase [NAD(+)], cytoplasmic (GPD1, P21695); 1-acyl-sn-glycerol-3-phosphate acyltransferase alpha (AGPAT1, Q99943); Diacylglycerol O-acyltransferase 1 (DGAT1, O75907); Phosphatidate phosphatase LPIN1 (LPIN1, Q14693)

Metabolites
Anteisopentadecanoyl-CoA; Coenzyme A; DG(i-24:0/i-14:0/0:0); Dihydroxyacetone phosphate; Glycerol 3-phosphate; Hydrogen Ion; Isotetracosanoyl-CoA; Isotetradecanoyl-CoA; LPA(i-24:0/0:0); NAD; NADH; PA(i-24:0/i-14:0); Phosphate; TG(i-24:0/i-14:0/a-15:0); Water

Steps
1. NADH + Dihydroxyacetone phosphate + Hydrogen Ion => NAD + Glycerol 3-phosphate; catalysed by Glycerol-3-phosphate dehydrogenase [NAD(+)], cytoplasmic (GPD1)
2. Isotetracosanoyl-CoA + Glycerol 3-phosphate => Coenzyme A + LPA(i-24:0/0:0); catalysed by Glycerol-3-phosphate acyltransferase 1, mitochondrial (GPAM)
3. LPA(i-24:0/0:0) + Isotetradecanoyl-CoA => Coenzyme A + PA(i-24:0/i-14:0); catalysed by 1-acyl-sn-glycerol-3-phosphate acyltransferase alpha (AGPAT1)
4. Water + PA(i-24:0/i-14:0) => DG(i-24:0/i-14:0/0:0) + Phosphate; catalysed by Phosphatidate phosphatase LPIN1 (LPIN1)
5. Anteisopentadecanoyl-CoA + DG(i-24:0/i-14:0/0:0) => Coenzyme A + TG(i-24:0/i-14:0/a-15:0); catalysed by Diacylglycerol O-acyltransferase 1 (DGAT1)

Linked pathways
Glycolysis via Dihydroxyacetone phosphate

References
PMID 18238778, PMID 21873652, PMID 16214399, PMID 8944226, PMID 24549054, PMID 7772607, PMID 14702039, PMID 17974005